A KEGG organism pathway
Organism: Streptococcus suis ST1 (serotype 1) (Prokaryotes > Bacteria > Bacilli > Streptococcus)
Derived from the reference map by orthology, which does not show that the pathway is active here.

Reaction sequence 1
1. Pyruvate + Thiamin diphosphate => 2-(alpha-Hydroxyethyl)thiamine diphosphate. Pyruvate + Thiamin diphosphate <=> 2-(alpha-Hydroxyethyl)thiamine diphosphate + CO2 (R00014, EC 1.2.4.1). Catalysed by pyruvate dehydrogenase E1 component subunit alpha: pdhA (SSUST1_1726); pyruvate dehydrogenase E1 component subunit beta: SSUST1_1725.
2. 2-(alpha-Hydroxyethyl)thiamine diphosphate + Enzyme N6-(lipoyl)lysine <=> [Dihydrolipoyllysine-residue acetyltransferase] S-acetyldihydrolipoyllysine + Thiamin diphosphate (R03270, EC 1.2.4.1). Catalysed by pyruvate dehydrogenase E1 component subunit alpha: pdhA; pyruvate dehydrogenase E1 component subunit beta: SSUST1_1725.
3. [Dihydrolipoyllysine-residue acetyltransferase] S-acetyldihydrolipoyllysine <=> Acetyl-CoA + Enzyme N6-(dihydrolipoyl)lysine. Acetyl-CoA + Enzyme N6-(dihydrolipoyl)lysine <=> CoA + [Dihydrolipoyllysine-residue acetyltransferase] S-acetyldihydrolipoyllysine (R02569, EC 2.3.1.12). Catalysed by pyruvate dehydrogenase E2 component (dihydrolipoyllysine-residue acetyltransferase): SSUST1_1724.
* Alternative to steps 1-3: Pyruvate => Acetyl-CoA. Pyruvate + CoA + NAD+ <=> Acetyl-CoA + CO2 + NADH + H+ (R00209, EC 1.2.1.104). Catalysed by pyruvate dehydrogenase E1 component subunit alpha: pdhA; pyruvate dehydrogenase E1 component subunit beta: SSUST1_1725; dihydrolipoyl dehydrogenase: SSUST1_1723; pyruvate dehydrogenase E2 component (dihydrolipoyllysine-residue acetyltransferase): SSUST1_1724.
4. Enzyme N6-(dihydrolipoyl)lysine <=> Enzyme N6-(lipoyl)lysine. Enzyme N6-(dihydrolipoyl)lysine + NAD+ <=> Enzyme N6-(lipoyl)lysine + NADH + H+ (R07618, EC 1.8.1.4). Catalysed by dihydrolipoyl dehydrogenase: SSUST1_1723.

Reaction sequence 2
1. Acetyl-CoA <=> Acetyl phosphate. Acetyl-CoA + Orthophosphate <=> CoA + Acetyl phosphate (R00230, EC 2.3.1.8). Catalysed by phosphate acetyltransferase: eutD (SSUST1_0884).
2. Acetyl phosphate <=> Acetate. ATP + Acetate <=> ADP + Acetyl phosphate (R00315, EC 2.7.2.1). Catalysed by acetate kinase: ackA (SSUST1_0147).

Further reactions
* Phosphoenolpyruvate => Oxaloacetate. Orthophosphate + Oxaloacetate <=> H2O + Phosphoenolpyruvate + CO2 (R00345, EC 4.1.1.31). Catalysed by phosphoenolpyruvate carboxylase: SSUST1_0528.
* Phosphoenolpyruvate => Pyruvate. ATP + Pyruvate <=> ADP + Phosphoenolpyruvate (R00200, EC 2.7.1.40). Catalysed by pyruvate kinase: SSUST1_1271.
* Acetyl phosphate => Acetate. Acetyl phosphate + H2O <=> Acetate + Orthophosphate (R00317, EC 3.6.1.7). Catalysed by acylphosphatase: SSUST1_1602.
* Acetyl-CoA + Formate <=> Pyruvate. Acetyl-CoA + Formate <=> CoA + Pyruvate (R00212, EC 2.3.1.54). Catalysed by formate C-acetyltransferase: pfl (SSUST1_0213).
* Acetyl-CoA => Acetoacetyl-CoA. 2 Acetyl-CoA <=> CoA + Acetoacetyl-CoA (R00238, EC 2.3.1.9). Catalysed by acetyl-CoA C-acetyltransferase: SSUST1_1519.
* Acetyl-CoA => Malonyl-CoA. ATP + Acetyl-CoA + HCO3- <=> ADP + Orthophosphate + Malonyl-CoA (R00742, EC 6.4.1.2). Catalysed by acetyl-CoA carboxylase, biotin carboxylase subunit: accC (SSUST1_1680); acetyl-CoA carboxylase carboxyl transferase subunit alpha: accA (SSUST1_1678); acetyl-CoA carboxylase carboxyl transferase subunit beta: accD (SSUST1_1679); acetyl-CoA carboxylase biotin carboxyl carrier protein: fabE (SSUST1_1682).
* Acetyl-CoA => alpha-Isopropylmalate. alpha-Isopropylmalate + CoA <=> Acetyl-CoA + 3-Methyl-2-oxobutanoic acid + H2O (R01213, EC 2.3.3.13). Catalysed by 2-isopropylmalate synthase: SSUST1_1843.
* Phosphoenolpyruvate => Pyruvate. Nucleoside triphosphate + Pyruvate <=> NDP + Phosphoenolpyruvate (R02320, EC 2.7.1.40). Catalysed by pyruvate kinase: SSUST1_1271.
* (S)-Lactate <=> Pyruvate. (S)-Lactate + NAD+ <=> Pyruvate + NADH + H+ (R00703, EC 1.1.1.27). Catalysed by L-lactate dehydrogenase: ldh (SSUST1_0870).
* Acetaldehyde <=> Acetyl-CoA. Acetaldehyde + CoA + NAD+ <=> Acetyl-CoA + NADH + H+ (R00228, EC 1.2.1.10). Catalysed by acetaldehyde dehydrogenase / alcohol dehydrogenase: SSUST1_0277.
* Ethanol <=> Acetaldehyde. Ethanol + NAD+ <=> Acetaldehyde + NADH + H+ (R00754, EC 1.1.1.1). Catalysed by acetaldehyde dehydrogenase / alcohol dehydrogenase: SSUST1_0277; alcohol dehydrogenase, propanol-preferring: adhA (SSUST1_0276).
* (R)-S-Lactoylglutathione => (R)-Lactate. (R)-S-Lactoylglutathione + H2O <=> Glutathione + (R)-Lactate (R01736, EC 3.1.2.6). Catalysed by hydroxyacylglutathione hydrolase: SSUST1_1257.
* (R)-S-Lactoylglutathione <=> Methylglyoxal. (R)-S-Lactoylglutathione <=> Glutathione + Methylglyoxal (R02530, EC 4.4.1.5). Catalysed by lactoylglutathione lyase: SSUST1_0616, SSUST1_1516.

This pathway is Pyruvate metabolism - Streptococcus suis ST1 (serotype 1).
KEGG pathway srp00620
Class: Metabolism > Carbohydrate metabolism

Modules complete in this genome
* Phosphate acetyltransferase-acetate kinase pathway, acetyl-CoA => acetate (M00579)
* Pyruvate oxidation, pyruvate => acetyl-CoA (M00307)
